Shewanella_woodyi_ATCC_51908_SEED_model (yw595/SEED): Tryptophan synthesis
Organism: Shewanella woodyi ATCC 51908
9 reactions and 7 genes.

1. Chorismate pyruvate-lyase (amino-accepting), EC 4.1.3.27
   L-Glutamine + Chorismate → Pyruvate + L-Glutamate + H+ + Anthranilate  (cytosol)
   Genes: peg.2985 and peg.2986

2. N-(5-Phospho-D-ribosyl)anthranilate:pyrophosphate, EC 2.4.2.18
   Anthranilate + PRPP → PPi + N-5-phosphoribosyl-anthranilate  (cytosol)
   Genes: peg.2987

3. N-(5-Phospho-beta-D-ribosyl)anthranilate ketol-isomerase, EC 5.3.1.24
   N-5-phosphoribosyl-anthranilate ⇌ 1-(2-carboxyphenylamino)-1-deoxyribulose 5-phosphate  (cytosol)
   Genes: peg.2988

4. 1-(2-Carboxyphenylamino)-1-deoxy-D-ribulose-5-phosphate, EC 4.1.1.48
   H+ + 1-(2-carboxyphenylamino)-1-deoxyribulose 5-phosphate → H2O + CO2 + Indoleglycerol phosphate  (cytosol)
   Genes: peg.2988

5. (1S,2R)-1-C-(indol-3-yl)glycerol 3-phosphate, EC 4.2.1.20
   Indoleglycerol phosphate ⇌ Glyceraldehyde3-phosphate + indol  (cytosol)
   Genes: peg.2989 and peg.2990

6. L-Serine hydro-lyase (adding indoleglycerol-phosphate), EC 4.2.1.20
   L-Serine + Indoleglycerol phosphate ⇌ H2O + L-Tryptophan + Glyceraldehyde3-phosphate  (cytosol)
   Genes: peg.2989 and peg.2990

7. L-Serine hydro-lyase (adding indoleglycerol-phosphate), EC 4.2.1.122, 4.2.1.20
   L-Serine + indol ⇌ H2O + L-Tryptophan  (cytosol)
   Genes: peg.2989 and peg.2990

8. N-(5'-Phospho-D-ribosylformimino)-5-amino-1-, EC 5.3.1.16
   phosphoribosylformiminoaicar-phosphate ⇌ phosphoribulosylformimino-AICAR-phosphate  (cytosol)
   Genes: peg.2154

9. Chorismate pyruvate-lyase (amino-accepting), EC 4.1.3.27
   NH3 + Chorismate → H2O + Pyruvate + H+ + Anthranilate  (cytosol)
   Genes: peg.2985 and peg.2986

Genes: peg.2985, peg.2986, peg.2154, peg.2989, peg.2990, peg.2988, peg.2987